# Cardiolipin Biosynthesis CL(i-13:0/i-16:0/i-14:0/a-17:0) (SMP0058332, PW059257)

Organism: Homo sapiens
Category: Disease

## Description
Cardiolipin (CL) is an important component of the inner mitochondrial membrane where it constitutes about 20% of the total lipid composition. It is essential for the optimal function of numerous enzymes that are involved in mitochondrial energy metabolism. (Wikipedia) Cardiolipin biosynthesis occurs mainly in the mitochondria, but there also exists an alternative synthesis route for CDP-diacylglycerol that takes place in the endoplasmic reticulum. This second route may supplement this pathway. All membrane-localized enzymes are coloured dark green in the image. First, dihydroxyacetone phosphate (or glycerone phosphate) from glycolysis is used by the cytosolic enzyme glycerol-3-phosphate dehydrogenase [NAD(+)] to synthesize sn-glycerol 3-phosphate. Second, the mitochondrial outer membrane enzyme glycerol-3-phosphate acyltransferase esterifies an acyl-group to the sn-1 position of sn-glycerol 3-phosphate to form 1-acyl-sn-glycerol 3-phosphate (lysophosphatidic acid or LPA). Third, the enzyme 1-acyl-sn-glycerol-3-phosphate acyltransferase converts LPA into phosphatidic acid (PA or 1,2-diacyl-sn-glycerol 3-phosphate) by esterifying an acyl-group to the sn-2 position of the glycerol backbone. PA is then transferred to the inner mitochondrial membrane to continue cardiolipin synthesis. Fourth, magnesium-dependent phosphatidate cytidylyltransferase catalyzes the conversion of PA into CDP-diacylglycerol. Fifth, CDP-diacylglycerol--glycerol-3-phosphate 3-phosphatidyltransferase synthesizes phosphatidylglycerophosphate (PGP). Sixth, phosphatidylglycerophosphatase and protein-tyrosine phosphatase dephosphorylates PGP to form phosphatidylglycerol (PG). Last, cardiolipin synthase catalyzes the synthesis of cardiolipin by transferring a phosphatidyl group from a second CDP-diacylglycerol to PG. It requires a divalent metal cation cofactor. Newly synthesized cardiolipins undergo remodeling, a process carried out by the enzyme tafazzin. A mutated tafazzin gene disrupts this post-synthetic remodeling and causes Barth syndrome (BTHS), an X-linked human disease (PMID: 16973164). BTHS patients seem to lack acyl specificity and consequently, many potential cardiolipin species can exist (PMID: 16226238).

## Steps
1. NADH + Dihydroxyacetone phosphate + Hydrogen Ion => NAD + Glycerol 3-phosphate; enzyme: Glycerol-3-phosphate dehydrogenase [NAD(+)], cytoplasmic (GPD1)
2. Isotridecanoyl-CoA + Glycerol 3-phosphate => Coenzyme A + LPA(i-13:0/0:0); enzyme: Glycerol-3-phosphate acyltransferase 1, mitochondrial (GPAM)
3. LPA(i-13:0/0:0) + Isohexadecanoyl-CoA => Coenzyme A + PA(i-13:0/i-16:0); enzyme: 1-acyl-sn-glycerol-3-phosphate acyltransferase epsilon (AGPAT5)
4. PA(i-13:0/i-16:0) + Cytidine triphosphate => CDP-DG(i-13:0/i-16:0) + Pyrophosphate; enzyme: Phosphatidate cytidylyltransferase 2 (CDS2); EC 2.7.7.41
5. CDP-DG(i-13:0/i-16:0) + Glycerol 3-phosphate => Cytidine monophosphate + PGP(i-13:0/i-16:0); enzyme: CDP-diacylglycerol--glycerol-3-phosphate 3-phosphatidyltransferase, mitochondrial (PGS1); EC 2.7.8.5
6. Water + PGP(i-13:0/i-16:0) => PG(i-13:0/i-16:0) + Phosphate; enzyme: Phosphatidylglycerophosphatase and protein-tyrosine phosphatase 1 (PTPMT1)
7. PG(i-13:0/i-16:0) + CDP-DG(i-14:0/a-17:0) => Cytidine monophosphate + CL(i-13:0/i-16:0/i-14:0/a-17:0); enzyme: Cardiolipin synthase (CRLS1)

## Linked pathways
Glycolysis via Dihydroxyacetone phosphate

## Proteins
Phosphatidate cytidylyltransferase 2 (CDS2, O95674); Cardiolipin synthase (CRLS1, Q9UJA2); CDP-diacylglycerol--glycerol-3-phosphate 3-phosphatidyltransferase, mitochondrial (PGS1, Q32NB8); Glycerol-3-phosphate acyltransferase 1, mitochondrial (GPAM, Q9HCL2); Glycerol-3-phosphate dehydrogenase [NAD(+)], cytoplasmic (GPD1, P21695); Phosphatidylglycerophosphatase and protein-tyrosine phosphatase 1 (PTPMT1, Q8WUK0); 1-acyl-sn-glycerol-3-phosphate acyltransferase epsilon (AGPAT5, Q9NUQ2)

## Metabolites
CDP-DG(i-13:0/i-16:0); CDP-DG(i-14:0/a-17:0); CL(i-13:0/i-16:0/i-14:0/a-17:0); Coenzyme A; Cytidine monophosphate; Cytidine triphosphate; Dihydroxyacetone phosphate; Glycerol 3-phosphate; Hydrogen Ion; Isohexadecanoyl-CoA; Isotridecanoyl-CoA; LPA(i-13:0/0:0); NAD; NADH; PA(i-13:0/i-16:0); PG(i-13:0/i-16:0); PGP(i-13:0/i-16:0); Phosphate; Pyrophosphate; Water

## References
PMID 16678169, PMID 21173190, PMID 22409430, PMID 18238778, PMID 16460752, PMID 24549054, PMID 7772607, PMID 14702039, PMID 17974005